Reactions with no subsystem in Pseudomonas aeruginosa PAO1 (part 2 of 2)
Subsystem of pair2_40-160GAP (csiro/PLUM), a genome-scale metabolic model of Pseudomonas aeruginosa PAO1. It holds 253 reactions and 294 genes.

- (R)-3-Hydroxydodecanoyl-[acyl-carrier protein] -> trans-Dodec-2-enoyl-[acyl-carrier protein] + H2O in the cytosol. (3R)-3-Hydroxybutanoyl-[acyl-carrier-protein] hydro-lyase, encoded by fabZ or fabA.
- trans-Dodec-2-enoyl-[acyl-carrier protein] + H+ + NADH -> Dodecanoyl-ACP (n-C12:0ACP) + NAD+ in the cytosol. Dodecanoyl-[acyl-carrier protein]: malonyl-CoA  C-acyltransferase, encoded by fabI.
- Dodecanoyl-ACP (n-C12:0ACP) + 0.5 O2 -> 2-hydroxydodecanoyl-[acyl-carrier protein] in the cytosol. S-2-hydroxylauroyl-ACP synthase, encoded by lpxO1 or lpxO2.
- Dodecanoyl-ACP (n-C12:0ACP) + H+ + Malonyl-[acyl-carrier protein] -> 3-Oxotetradecanoyl-[acyl-carrier protein] + acyl carrier protein + CO2 in the cytosol. Dodecanoyl-[acyl-carrier-protein]:malonyl-[acyl-carrier-protein]  C-acyltransferase, encoded by fabB.
- 3-Oxotetradecanoyl-[acyl-carrier protein] + H+ + NADPH -> (3R)-3-Hydroxytetradecanoyl-[acyl-carrier protein] + NADP+ in the cytosol. 3R)-3-Hydroxytetradecanoyl-[acyl-carrier-protein]:NADP+ oxidoreductase, encoded by fabG.
- 3-Oxododecanoyl-[acyl-carrier protein] + S-Adenosyl-L-methionine -> 5-Methylthioadenosine + acyl carrier protein + H+ + N-(3-oxo-dodecanoyl)-L-homoserine lactone in the cytosol. N-(3-oxo-dodecanoyl)-L-homoserine lactone synthase, encoded by lasI.
- H2O + N-(3-oxo-dodecanoyl)-L-homoserine lactone -> 3-oxo-dodecanoate + H+ + homoserine lactone in the cytosol. 3-oxo-C12-homoserine lactone acylase, encoded by pvdQ.
- dGTP + H2O -> Deoxyguanosine + Inorganic triphosphate in the cytosol. dGTPase, encoded by dgt or PA3043.
- 7,8-Dihydrofolate + H+ + NADPH -> NADP+ + 5,6,7,8-Tetrahydrofolate in the cytosol. dihydrofolate reductase (irreversible), encoded by folA.
- 2-Dehydro-D-gluconate + ATP -> 6-Phospho-2-dehydro-D-gluconate + ADP + H+ in the cytosol. Dehydrogluconokinase, encoded by PA2261.
- 6-Phospho-2-dehydro-D-gluconate + H+ + NADPH -> 6-Phospho-D-gluconate + NADP+ in the cytosol. Phosphogluconate 2-dehydrogenase, encoded by PA2263.
- 6-Phospho-D-gluconate + NADP+ -> CO2 + NADPH + D-Ribulose 5-phosphate in the cytosol. phosphogluconate dehydrogenase, encoded by PA0743.
- 6-Phospho-D-gluconate -> 2-Dehydro-3-deoxy-D-gluconate 6-phosphate + H2O in the cytosol. phosphogluconate dehydratase, encoded by edd.
- 3-Dehydroquinate <-> 3-Dehydroshikimate + H2O in the cytosol. 3-dehydroquinate dehydratase, encoded by aroQ1 or aroQ2.
- 3-Dehydroshikimate + H+ + NADPH <-> NADP+ + Shikimate in the cytosol. shikimate dehydrogenase, encoded by aroE.
- 1,5-Diaminopentane + O2 -> Hydrogen peroxide + H+ + Ammonium + I-piperideine in the cytosol. Diamine oxidase, no gene assigned.
- 2 H2O + I-piperideine -> delta-aminovalerate in the cytosol. delta-aminovalerate synthesis, no gene assigned.
- 5,6-dihydrouracil + H2O <-> N-Carbamoyl-beta-alanine + H+ in the cytosol. dihydropyrimidinase, encoded by dht.
- CTP + 3-Deoxy-D-manno-2-octulosonate -> CMP-3-deoxy-D-manno-octulosonate + Diphosphate in the cytosol. 3-deoxy-manno-octulosonate cytidylyltransferase, encoded by kdsB.
- (S)-3-Hydroxyacyl-CoA <-> H2O + trans-2-enoyl-CoA in the cytosol. Enoyl-CoA hydratase, encoded by faoA or PA1737.
- 2,3-diketo5-methylthio-1-phosphopentane + H2O -> 1,2-dihydroxy-3-keto-5-methylthiopentene + 2 H+ + Phosphate in the cytosol. enolase-phosphatase E-1, encoded by masA.
- ATP + D-Fructose 1-phosphate -> ADP + D-Fructose 1,6-bisphosphate + H+ in the cytosol. fructose-1-phosphate kinase, encoded by fruK.
- N-Formimidoyl-L-glutamate + H2O <-> N-Formyl-L-glutamate + H+ + Ammonia in the cytosol. formimidoylglutamate deiminase, encoded by PA5106.
- D-Glucose 6-phosphate + NADP+ <-> 6-phospho-D-glucono-1,5-lactone + H+ + NADPH in the cytosol. glucose 6-phosphate dehydrogenase, encoded by zwf or PA5439.
- Glyceraldehyde 3-phosphate + H2O + NADP+ -> 3-Phospho-D-glycerate + 2 H+ + NADPH in the cytosol. glyceraldehyde-3-phosphate dehydrogenase (NADP), encoded by PA2323 or PA3001.
- Guanosine 3',5'-bis(diphosphate) + H2O -> GDP + Diphosphate in the cytosol. guanosine-3',5'-bis(diphosphate) 3'-pyrophosphohydrolase, encoded by spoT.
- GDP-D-mannose -> GDP-4-dehydro-6-deoxy-D-mannose + H2O in the cytosol. GDPmannose 4,6-dehydratase, encoded by gmd.
- GDP-D-rhamnose + NADP+ <-> GDP-4-dehydro-6-deoxy-D-mannose + 3 H+ + NADPH in the cytosol. GDP-4-dehydro-6-deoxy-D-mannose reductase, encoded by rmd.
- H2O + O2 + Sarcosine -> Glyoxylate + Hydrogen peroxide + Methylamine in the cytosol. glycine oxidase, sarcosine, encoded by PA1028 or PA1489 or PA1918 or dauA or PA4548 or PA1565 or PA3424 or PA5145 or PA2776 or PA0534 or PA1267 or PA1567 or PA3456 or PA5309 or hcnC.
- 4-Guanidinobutanoate + H2O <-> 4-Aminobutanoate + Urea in the cytosol. guanidinobutyrase, encoded by gbuA.
- H2O + 2 H+ + Urea -> CO2 + 2 Ammonium in the cytosol. urease, encoded by ureC or (ureA and ureB).
- Guanine + H2O <-> Ammonia + Xanthine in the cytosol. guanine deaminase, encoded by PA1521 or PA0134.
- H2O + NAD+ + Xanthine -> H+ + NADH + Urate in the cytosol. xanthine dehydrogenase, encoded by xdhA or xdhB.
- NAD+ + Palmitoyl-ACP (n-C16:0ACP) <-> H+ + Hexadecenoyl-ACP (n-C16:1ACP) + NADH in the cytosol. Hexadecanoyl-[acyl-carrier protein]:malonyl-CoA  C-acyltransferase, encoded by fabI.
- 0.51 trans-Octadec-2-enoyl-[acyl-carrier-protein] + 0.5 sn-Glycerol 3-phosphate + 0.13 Hexadecenoyl-ACP (n-C16:1ACP) + 0.03 Octadecanoyl-ACP (n-C18:0ACP) + 0.33 Palmitoyl-ACP (n-C16:0ACP) -> 0.01 1,2-Diacyl-sn-glycerol 3-phosphate + acyl carrier protein in the cytosol. 1,2-diacyl-sn-glycerol 3-phosphate synthesis, encoded by lptA and plsB.
- 0.02 1,2-Diacyl-sn-glycerol 3-phosphate + CTP + H+ <-> 0.02 CDPdiacylglycerol + Diphosphate in the cytosol. phosphatidate cytidylyltransferase reversible, encoded by cdsA.
- 0.02 CDPdiacylglycerol + sn-Glycerol 3-phosphate <-> CMP + H+ + 0.02 phosphatidylglycerophosphate in the cytosol. CDPdiacylglycerol:sn-glycerol-3-phosphate 3-phosphatidyltransferase reversible, encoded by pgsA.
- H2O + 0.02 phosphatidylglycerophosphate -> 0.02 phosphatidylglycerol + Phosphate in the cytosol. Phosphatidylglycerophosphate phosphohydrolase, encoded by pgpA.
- 0.04 phosphatidylglycerol <-> 0.02 cardiolipin + Glycerol in the cytosol. cardiolipin synthase reversible, encoded by cls.
- 0.02 CDPdiacylglycerol + 0.02 phosphatidylglycerol -> 0.02 cardiolipin + CMP + H+ in the cytosol. cardiolipin synthetase, encoded by PA2155.
- 0.02 CDPdiacylglycerol + L-Serine <-> CMP + H+ + 0.02 phosphatidylserine in the cytosol. CDPdiacylglycerol-serine O-phosphatidyltransferase reversible, encoded by pssA.
- 0.02 phosphatidylserine -> CO2 + 0.02 phosphatidylethanolamine in the cytosol. phosphatidylserine decarboxylase, encoded by psd.
- 2 ATP + 2 L-Glutamine + H2O + Hydrogenobyrinate -> 2 ADP + 2 L-Glutamate + H+ + Hydrogenobyrinate a,c diamide + Diphosphate in the cytosol. Hydrogenobyrinate a,c diamide synthase, encoded by cobB.
- ATP + Co2+ + H2O + Hydrogenobyrinate a,c diamide + NADH -> ADP + Cob(II)yrinate a,c diamide + H+ + NAD+ + Phosphate in the cytosol. hydrogenobyrinic acid a,c-diamide cobaltochelatase, encoded by PA1923 or cobN.
- L-Histidine <-> Ammonium + Urocanate in the cytosol. histidase, encoded by hutH or PA5093.
- 3-(4-Hydroxyphenyl)pyruvate + O2 -> CO2 + Homogentisate in the cytosol. 4-hydroxyphenylpyruvate dioxygenase, encoded by PA0242 or hpd.
- Homogentisate + O2 -> 4-Maleylacetoacetate + H+ in the cytosol. homogentisate 1,2-dioxygenase, encoded by hmgA.
- 4-Maleylacetoacetate -> 4-Fumarylacetoacetate in the cytosol. maleylacetoacetate isomerase, encoded by PA1655 or maiA or PA2473 or PA3035.
- 4-Fumarylacetoacetate + H2O -> Acetoacetate + Fumarate + H+ in the cytosol. fumarylacetoacetase, encoded by fahA.
- 3-Carboxy-2-hydroxy-4-methylpentanoate + NAD+ -> 4-Methyl-2-oxopentanoate + CO2 + NADH in the cytosol. 3-isopropylmalate dehydrogenase 2, encoded by leuB.
- 4-Methyl-2-oxopentanoate + H+ + Lipoamide -> S-(3-Methylbutanoyl)-dihydrolipoamide + CO2 in the cytosol. 3-methyl-2-oxobutanoate dehydrogenase (2-methylpropanoyl-transferring)., encoded by bkdA1.
- S-(3-Methylbutanoyl)-dihydrolipoamide + CoA -> Dihydrolipoamide + Isovaleryl-CoA in the cytosol. S-(3-Methylbutanoyl)-dihydrolipoamide, encoded by sucB.
- Dihydrolipoamide + NAD+ -> H+ + Lipoamide + NADH in the cytosol. pyruvate dehydrogenase (dihydrolipoamide dehydrogenase), encoded by lpdG.
- (S)-3-Methyl-2-oxopentanoate + H+ + Lipoamide -> S-(2-Methylbutanoyl)-dihydrolipoamide + CO2 in the cytosol. 3-Methyl-2-oxopentanoate:lipoamide oxidoreductase(decarboxylating and acceptor-2-methylpropanoylating), encoded by bkdA1.
- S-(2-Methylbutanoyl)-dihydrolipoamide + CoA -> 2-Methylbutanoyl-CoA + Dihydrolipoamide in the cytosol. S-(2-Methylbutanoyl)-dihydrolipoamide, encoded by sucB.
- 2-Methylbutanoyl-CoA + FAD <-> trans-2-Methylbut-2-enoyl-CoA + FADH2 in the cytosol. Acyl-CoA dehydrogenase (2-Methylbutanoyl - trans-2-methylbut), encoded by PA0879.
- (S)-2-Aceto-2-hydroxybutanoate + H+ + NADPH -> (R)-2,3-Dihydroxy-3-methylpentanoate + NADP+ in the cytosol. ketol-acid reductoisomerase (2-Aceto-2-hydroxybutanoate), encoded by ilvC.
- H2O + L-Kynurenine -> L-Alanine + Anthranilate in the cytosol. kynureninase, encoded by kynU.
- H2O + L-Lactaldehyde + NAD+ <-> 2 H+ + L-Lactate + NADH in the cytosol. lactaldehyde dehydrogenase, encoded by adhC or PA5312 or PA0219.
- L-Lactate + Ubiquinone-8 -> Pyruvate + Ubiquinol-8 in the cytosol. L-Lactate dehydrogenase (ubiquinone), encoded by lldD or lldA.
- H+ + Malonate -> Acetate + CO2 in the cytosol. malonate decarboxylase, encoded by mdcA and mdcC and mdcD and mdcE.
- H+ + NADH + Tetradecenoyl-ACP (n-C14:1ACP) -> Myristoyl-ACP (n-C14:0ACP) + NAD+ in the cytosol. Myristoyl-[acyl-carrier protein] synthase, encoded by fabI.
- Myristoyl-ACP (n-C14:0ACP) + 0.5 O2 -> S-2-hydroxymyristoyl-[acyl-carrier protein] in the cytosol. S-2-hydroxymyristoyl-ACP synthase, encoded by lpxO1 or lpxO2.
- H+ + Malonyl-[acyl-carrier protein] + Myristoyl-ACP (n-C14:0ACP) -> 3-Oxohexadecanoyl-[acp] + acyl carrier protein + CO2 in the cytosol. Tetradecanoyl-[acyl-carrier-protein]:malonyl-[acyl-carrier-protein]  C-acyltransferase, encoded by fabB.
- 3-Oxohexadecanoyl-[acp] + H+ + NADPH -> (3R)-3-Hydroxypalmitoyl-[acyl-carrier protein] + NADP+ in the cytosol. (3R)-3-Hydroxypalmitoyl-[acyl-carrier-protein]:NADP+ oxidoreductase, encoded by fabG.
- (3R)-3-Hydroxypalmitoyl-[acyl-carrier protein] -> H2O + Hexadecenoyl-ACP (n-C16:1ACP) in the cytosol. (3R)-3-Hydroxypalmitoyl-[acyl-carrier-protein] hydro-lyase, encoded by fabA or fabZ.
- 3-Methylbut-2-enoyl-CoA + ATP + Bicarbonate -> 3-Methylglutaconyl-CoA + ADP + H+ + Phosphate in the cytosol. Methylcrotonoyl-CoA carboxylase, encoded by liuB and liuD.
- H+ + Malonyl-[acyl-carrier protein] + Palmitoyl-ACP (n-C16:0ACP) -> 3-Oxooctadecanoyl-[acp] + acyl carrier protein + CO2 in the cytosol. Hexadecanoyl-[acyl-carrier-protein]:malonyl-[acyl-carrier-protein]  C-acyltransferase, encoded by fabB.
- 3-Oxooctadecanoyl-[acp] + H+ + NADPH -> (3R)-3-Hydroxyoctadecanoyl-[acyl-carrier protein] + NADP+ in the cytosol. (3R)-3-Hydroxyoctadecanoyl-[acyl-carrier-protein]:NADP+ oxidoreductase, encoded by fabG.
- (3R)-3-Hydroxyoctadecanoyl-[acyl-carrier protein] -> trans-Octadec-2-enoyl-[acyl-carrier-protein] + H2O in the cytosol. (3R)-3-Hydroxyoctadecanoyl-[acyl-carrier-protein] hydro-lyase, encoded by fabA or fabZ.
- trans-Octadec-2-enoyl-[acyl-carrier-protein] + H+ + NADH -> NAD+ + Octadecanoyl-ACP (n-C18:0ACP) in the cytosol. Octadecanoyl-[acyl-carrier protein]:malonyl-CoA  C-acyltransferase, encoded by fabI.
- L-Malate + NAD+ -> CO2 + NADH + Pyruvate in the cytosol. malic enzyme (NAD), encoded by PA5046 or PA3471.
- D-Malate + NAD+ -> CO2 + NADH + Pyruvate in the cytosol. D-malate dehydrogenase (NAD), encoded by leuB.
- L-Methionine S-oxide + Reduced thioredoxin -> H2O + L-Methionine + Oxidized thioredoxin in the cytosol. L-methionine-S-oxide reductase (trdrd), encoded by msrA.
- 3'-Phosphoadenylyl sulfate + Reduced thioredoxin <-> 2 H+ + Adenosine 3',5'-bisphosphate + Sulfite + Oxidized thioredoxin in the cytosol. Phosphoadenylyl-sulfate reductase (thioredoxin)., encoded by cysH.
- D-Mannitol + NAD+ <-> D-Fructose + H+ + NADH in the cytosol. mannitol 2-dehydrogenase, encoded by mtlD.
- ATP + D-Fructose -> ADP + D-Fructose 6-phosphate + H+ in the cytosol. fructokinase, encoded by mtlZ.
- Glyceraldehyde 3-phosphate + Sedoheptulose 7-phosphate <-> D-Erythrose 4-phosphate + D-Fructose 6-phosphate in the cytosol. transaldolase, encoded by tal.
- D-Erythrose 4-phosphate + H2O + Phosphoenolpyruvate -> 2-Dehydro-3-deoxy-D-arabino-heptonate 7-phosphate + Phosphate in the cytosol. 3-deoxy-D-arabino-heptulosonate 7-phosphate synthetase, encoded by PA1750 or PA2943.
- H+ + NADH + Ubiquinone-8 -> NAD+ + Ubiquinol-8 in the cytosol. NADH dehydrogenase (ubiquinone-8 ), encoded by ndh or PA4975.
- H+ + NADPH + Ubiquinone-8 -> NADP+ + Ubiquinol-8 in the cytosol. NADPH quinone oxidoreductase, encoded by PA4975.
- ATP + Deamino-NAD+ + L-Glutamine + H2O -> AMP + L-Glutamate + H+ + NAD+ + Diphosphate in the cytosol. NAD synthase, encoded by nadE.
- 2 Nitric oxide + Ubiquinol-8 -> H2O + Nitrous oxide + Ubiquinone-8 in the cytosol. nitric-oxide reductase, encoded by norB and norC.
- Nitrous oxide + Ubiquinol-8 -> H2O + N2 + Ubiquinone-8 in the cytosol. nitrous-oxide reductase precursor, encoded by nosZ.
- Pseudomonas aeruginosa KDO2-lipidA + ADP-L-glycero-D-manno-heptose -> Pseudomonas aeruginosa LPS core precursor 1 + KDO2-lipidA + ADP in the cytosol. heptosyltransferase I, encoded by waaC.
- Pseudomonas aeruginosa LPS core precursor 1 + KDO2-lipidA + ADP-L-glycero-D-manno-heptose -> Pseudomonas aeruginosa LPS core precursor 2 + KDO2-lipidA + ADP in the cytosol. heptosyltransferase II, encoded by waaF.
- Pseudomonas aeruginosa LPS core precursor 2 + KDO2-lipidA + UDPgalactose -> Pseudomonas aeruginosa LPS core precursor 3 + KDO2-lipidA + UDP in the cytosol. alpha 1,3-glucosyltransferase, encoded by waaG.
- Pseudomonas aeruginosa LPS core precursor 3 + KDO2-lipidA + 3 UDPglucose -> Pseudomonas aeruginosa LPS core precursor 4 + KDO2-lipidA + 3 UDP in the cytosol. alpha 1,3-glucosyltransferase, encoded by waaG.
- Pseudomonas aeruginosa LPS core precursor 4 + KDO2-lipidA + 2 dTDP-6-deoxy-L-mannose -> Pseudomonas aeruginosa LPS core precursor 5 + KDO2-lipidA + 2 dTDP in the cytosol. L-rhamnotransferase, no gene assigned.
- Pseudomonas aeruginosa LPS core precursor 6 + KDO2-lipidA + 3 ATP -> Pseudomonas aeruginosa LPS core precursor 7 + KDO2-lipidA + 3 ADP + 3 H+ in the cytosol. Pseudomonas aeruginosa LPS lumped 2,4,and 6 heptokinases, encoded by waaP and PA5008.
- Adenosine + H2O -> Adenine + D-Ribose in the cytosol. purine nucleosidase (adenosine), encoded by nuh.
- H2O + Inosine -> Hypoxanthine + D-Ribose in the cytosol. purine nucleosidase (inosine), encoded by nuh.
- H2O + Hypoxanthine + NAD+ -> H+ + NADH + Xanthine in the cytosol. xanthine dehydrogenase, encoded by xdhB or xdhA.
- 4-Hydroxybenzoate + H+ + NADPH + O2 -> 3,4-Dihydroxybenzoate + H2O + NADP+ in the cytosol. 4-hydroxybenzoate 3-monooxygenase, encoded by pobA.
- 3,4-Dihydroxybenzoate + O2 -> 3-Carboxy-cis,cis-muconate + 2 H+ in the cytosol. Protocatechuate 3,4-dioxygenase, encoded by pcaG and pcaH.
- 1-(5-Phosphoribosyl)-5-[(5-phosphoribosylamino)methylideneamino]imidazole-4-carboxamide -> 5-[(5-phospho-1-deoxyribulos-1-ylamino)methylideneamino]-1-(5-phosphoribosyl)imidazole-4-carboxamide in the cytosol. 1-(5-phosphoribosyl)-5-[(5-phosphoribosylamino)methylideneamino)imidazole-4-carboxamide isomerase (irreversible), encoded by hisA.
- FAD + H2O + L-Proline -> FADH2 + L-Glutamate 5-semialdehyde in the cytosol. Proline dehydrogenase, encoded by putA.
- L-Glutamate 5-semialdehyde + H2O + NAD+ -> L-Glutamate + 2 H+ + NADH in the cytosol. L-glutamate 5-semialdehyde dehydrogenase, encoded by putA.
- D-Glucose + Ubiquinone-8 -> D-Glucono-1,5-lactone + Ubiquinol-8 in the cytosol. quinoprotein glucose dehydrogenase, encoded by gcd.
- NADPH + Ubiquinone-8 -> NADP+ + semiquinone-8 in the cytosol. quinone oxidoreductase, encoded by qor.
- alpha-D-Ribose 5-phosphate -> 3,4-dihydroxy-2-butanone 4-phosphate + Formate + H+ in the cytosol. 3,4 Dihydroxy-2-butanone-4-phosphate synthase, encoded by ribB.
- H2O + O2 + Sarcosine -> Formaldehyde + Glycine + Hydrogen peroxide in the cytosol. sarcosine oxidase, encoded by soxA and soxB and soxD and soxG.
- Formaldehyde + H2O + NAD+ -> Formate + 2 H+ + NADH in the cytosol. aldehyde dehydrogenase (formaldehyde, NAD), encoded by fdhA.
- ATP + H2O + Selenide <-> AMP + Phosphate + Selenophosphate in the cytosol. Selenophosphate synthase, encoded by selD.
- 2 H+ + 2 Superoxide -> Hydrogen peroxide + O2 in the cytosol. superoxide dismutase, encoded by sodB or sodM.
- FAD + H2O + Spermidine -> 1,3-Diaminopropane + 4-Aminobutanal + FADH2 in the cytosol. Spermidine dehydrogenase, encoded by spdH.
- 4-Aminobutanal -> 1-pyrroline + H2O + H+ in the cytosol. 4-aminobutanoate cyclization reaction, no gene assigned.
- 1-pyrroline + 2 H2O + NAD+ -> 4-Aminobutanoate + H+ + NADH in the cytosol. 1-pyrroline dehydrogenase, encoded by betB.
- NAD+ + NADPH -> NADH + NADP+ in the cytosol. NAD transhydrogenase, encoded by pntAA and pntB.
- NAD+ + O-Phospho-4-hydroxy-L-threonine -> 2-Amino-3-oxo-4-phosphonooxybutyrate + H+ + NADH in the cytosol. NAD-dependent threonine 4-phosphate dehydrogenase, encoded by pdxA.
- dTTP + H2O -> dTDP + H+ + Phosphate in the cytosol. thymidine-triphosphatase irreversible, encoded by hisE.
- ATP + Thiamin monophosphate <-> ADP + Thiamine diphosphate in the cytosol. thiamine-phosphate kinase, encoded by thiL.
- Maltose -> Trehalose in the cytosol. maltose alpha-D-glucosyltransferase;, encoded by PA2152.
- H+ + NADPH + trans,trans-2,3,4,5-tetradehydroacyl-CoA (C10) <-> NADP+ + Trans-2,3-didehydroacyl-CoA (C10) in the cytosol. 2,4-dienoyl-CoA reductase (C10), encoded by fadH2 or fadH1.
- H+ + NADPH + trans,trans-2,3,4,5-tetradehydroacyl-CoA (C8) <-> NADP+ + Trans-2,3-didehydroacyl-CoA (C8) in the cytosol. 2,4-dienoyl-CoA reductase (C8), encoded by fadH1 or fadH2.
- H+ + NADPH + UDP-N-acetyl-D-galactosamine -> H2O + NADP+ + UDP-N-acetyl fucosamine in the cytosol. UDP-N-acetyl fucosamine synthase, encoded by wbpB and wbpK.
- UDP-N-acetyl fucosamine + Undecaprenyl phosphate -> Fuc2NAc-PP-Undecaprenyl + UMP in the cytosol. Fuc2NAc-PP-undecap synthesis, encoded by wbpL.
- UDP-N-acetyl-D-mannosamine (2NAc(CH3C=NH)) acid + Fuc2NAc-PP-Undecaprenyl -> Man(2NAc3NAc)A-(beta1,3)-Fuc2NAc-PP-Undecaprenyl + UMP in the cytosol. Man(2NAc3NAc)A-(beta1,3)-Fuc2NAc-PP-undecap synthesis, encoded by wbpJ.
- UDP-N-acetyl-D-manosamine (2NAc3NAc) acid + Man(2NAc3NAc)A-(beta1,3)-Fuc2NAc-PP-Undecaprenyl -> Man(2NAc3N)(3,-CH3C=NH)A-(beta1,4)-Man(2NAc3NAc)A-(beta1,3)-Fuc2NAc-PP-Undecaprenyl + UMP in the cytosol. Man(2NAc3N)(3,-CH3C=NH)A-(beta1,4)-Man(2NAc3NAc)A-(beta1,3)-Fuc2NAc-PP-undecap synthesis, encoded by wbpH.
- Man(2NAc3N)(3,-CH3C=NH)A-(beta1,4)-Man(2NAc3NAc)A-(beta1,3)-Fuc2NAc-PP-Undecaprenyl -> Undecaprenyl diphosphate in the cytosol. demand_Man(2NAc3N)(3,-CH3C=NH)A-(beta1,4)-Man(2NAc3NAc)A-(beta1,3)-Fuc2NAc-PP-Undecaprenyl, no gene assigned. Closed in the default model.
- Ammonium + UDP-N-acetyl-D-mannosamine -> H+ + UDP-N-acetyl-D-mannosamine-3-N in the cytosol. UDP-N-acetyl-mannosamine aminase, encoded by wbpE.
- UDP-N-acetyl-D-mannosamine-3-N -> H+ + UDP-N-acetyl-D-mannosamine (2NAc3N) acid in the cytosol. UDP-N-acetyl-mannosamine-3-N dehydrogenase, encoded by wbpA.
- UDP-N-acetyl-D-mannosamine (2NAc3N) acid -> UDP-N-acetyl-D-mannosamine (2NAc(CH3C=NH)) acid in the cytosol. UDP-N-acetyl-mannosamine (2NAc3N) acid (CH3C=NH) addase, no gene assigned.
- Acetyl-ACP + UDP-N-acetyl-D-mannosamine (2NAc3N) acid -> acyl carrier protein + UDP-N-acetyl-D-manosamine (2NAc3NAc) acid in the cytosol. UDP-N-acetyl-mannosamine (2NAc3N) acid acetylase, encoded by PA3157 or wbpD.
- ATP + Undecaprenol -> ADP + H+ + Undecaprenyl phosphate in the cytosol. undecaprenol kinase, encoded by bacA.
- UDP-N-acetyl-D-glucosamine + Undecaprenyl phosphate -> N-acetylglucosamine pyrophosphorylundecaprenol + UMP in the cytosol. GlcNac-pyrophosphorylundecaprenol synthesis, encoded by wbpL.
- GDP-D-rhamnose + N-acetylglucosamine pyrophosphorylundecaprenol -> Rha-(alpha1,3)-N-acetylglucosamine pyrophosphorylundecaprenol + UMP in the cytosol. Rha-(a1,3)-GlcNac-pyrophosphorylundecaprenol synthesis, encoded by wbpZ.
- 2 GDP-D-rhamnose + Rha-(alpha1,3)-N-acetylglucosamine pyrophosphorylundecaprenol -> 2 GMP + Rha-(a1,3)-Rha-(a1,3)-Rha-(a1,3)-N-acetylglucosamine pyrophosphorylundecaprenol in the cytosol. Rha-(a1,3)-Rha-(a1,3)-Rha-(a1,3)-GlcNac-pyrophosphorylundecaprenol synthesis, encoded by wbpY.
- GDP-D-rhamnose + Rha-(a1,3)-Rha-(a1,3)-Rha-(a1,3)-N-acetylglucosamine pyrophosphorylundecaprenol -> GMP + Rha-(a1,2)-Rha-(a1,3)-Rha-(a1,3)-Rha-(a1,3)-N-acetylglucosamine pyrophosphorylundecaprenol in the cytosol. A-band O-antigen synthesis, encoded by wbpX.
- Rha-(a1,2)-Rha-(a1,3)-Rha-(a1,3)-Rha-(a1,3)-N-acetylglucosamine pyrophosphorylundecaprenol -> Undecaprenyl diphosphate in the cytosol. demand_Rha-(a1,2)-Rha-(a1,3)-Rha-(a1,3)-Rha-(a1,3)-N-acetylglucosamine pyrophosphorylundecaprenol, no gene assigned. Closed in the default model.
- 4a-hydroxytetrahydrobiopterin <-> 6,7-Dihydrobiopterin + H2O in the cytosol. 4a-hydroxytetrahydrobiopterin dehydratase;, encoded by phhB.
- 6,7-Dihydrobiopterin + H+ + NADPH -> NADP+ + Tetrahydrobiopterin in the cytosol. NADPH:6,7-dihydropteridine oxidoreductase, no gene assigned.
- O2 + L-Phenylalanine + Tetrahydrobiopterin -> 4a-hydroxytetrahydrobiopterin + L-Tyrosine in the cytosol. phenylalanine 4-monooxygenase, encoded by phhA.